. (ModelSEED/MicrobiomeNotebooks): Pentose phosphate pathway
Organism: [Ruminococcus] lactaris ATCC 29176
7 reactions and 9 genes.
The model file names no subsystems; reactions are grouped by the subsystem or pathway that their identifiers have in BiGG, VMH, KEGG or MetaCyc, so a group may be only a fragment of its pathway.

reaction | equation | compartment | EC | gene rule | PMID
rxn00772_c0: ATP:D-ribose 5-phosphotransferase | ATP + D-Ribose -> ADP + H+ + ribose-5-phosphate | cytosol | 2.7.1.15 | DOLMEB_07325 or DOLMEB_11430 | -
rxn00777_c0: D-ribose-5-phosphate aldose-ketose-isomerase | ribose-5-phosphate <-> D-Ribulose5-phosphate | cytosol | 5.3.1.6 | DOLMEB_10720 | -
rxn01116_c0: D-Ribulose-5-phosphate 3-epimerase | D-Ribulose5-phosphate <-> D-Xylulose5-phosphate | cytosol | 5.1.3.1 | DOLMEB_09910 | -
rxn01200_c0: Sedoheptulose-7-phosphate:D-glyceraldehyde-3-phosphate glycolaldehyde transferase | Glyceraldehyde3-phosphate + Sedoheptulose7-phosphate <-> ribose-5-phosphate + D-Xylulose5-phosphate | cytosol | 2.2.1.1 | DOLMEB_00170 or DOLMEB_00175 or DOLMEB_00175 or DOLMEB_00170 | -
rxn00770_c0: ATP:D-ribose-5-phosphate diphosphotransferase | ATP + ribose-5-phosphate <-> AMP + H+ + PRPP | cytosol | 2.7.6.1 | DOLMEB_07195 or DOLMEB_10950 | -
rxn01333_c0: sedoheptulose-7-phosphate:D-glyceraldehyde-3-phosphate glyceronetransferase | Glyceraldehyde3-phosphate + Sedoheptulose7-phosphate <-> D-fructose-6-phosphate + D-Erythrose4-phosphate | cytosol | 2.2.1.2 | DOLMEB_00165 | -
rxn01987_c0: Deoxyribokinase | ADP + H+ + deoxyribose-5-phosphate <-> ATP + Thyminose | cytosol | 2.7.1.15 | DOLMEB_07325 or DOLMEB_11430 | -

Genes: DOLMEB_10720, DOLMEB_07325, DOLMEB_11430, DOLMEB_09910, DOLMEB_00165, DOLMEB_07195, DOLMEB_10950, DOLMEB_00170, DOLMEB_00175